Riboflavin metabolism in an organism or community that the file does not name
Subsystem of Model Exported from COBRA Toolbox (emilpaulitz/PCM), a genome-scale metabolic model of an organism or community that the file does not name. It holds 12 reactions and 5 genes.

reaction | equation | compartment | EC | gene rule | PMID
GTP 7,8-8,9-dihydrolase (diphosphate-forming) | 4 H2O, water + Guanosine triphosphate <-> 2 Orthophosphate + Formate + H+, proton + 2,5-Diamino-6-(5-phospho-D-ribosylamino)pyrimidin-4(3H)-one | chloroplast | 3.5.4.25 | ATTul_0_5G62480 | -
5-amino-6-(5-phospho-D-ribitylamino)uracil phosphohydrolase | H2O, water + 5-Amino-6-(5'-phospho-D-ribitylamino)uracil <-> Orthophosphate + 2 H+, proton + 5-Amino-6-(1-D-ribitylamino)uracil | chloroplast | 3.1.3.104 | ATTul_0_4G19160 | -
D-ribulose 5-phosphate formate-lyase (L-3,4-dihydroxybutan-2-one 4-phosphate-forming) | H+, proton + Ribulose 5-phosphate -> Formate + L-3,4-Dihydroxybutan-2-one 4-phosphate | chloroplast | 4.1.99.12 | ATTul_0_5G62480 | -
lumazine synthase; 2.5.1.78 | 5-Amino-6-(1-D-ribitylamino)uracil + L-3,4-Dihydroxybutan-2-one 4-phosphate <-> 2 H2O, water + Orthophosphate + 2 H+, proton + 6,7-Dimethyl-8-(D-ribityl)lumazine | chloroplast | 2.5.1.78 | - | -
diaminohydroxyphosphoribosylaminopyrimidine deaminase; 3.5.4.26 | H2O, water + H+, proton + 2,5-Diamino-6-(5-phospho-D-ribosylamino)pyrimidin-4(3H)-one -> Ammonia + 5-Amino-6-(5'-phosphoribosylamino)uracil | chloroplast | 3.5.4.26 | ATTul_0_4G28420 | -
aminodioxyphosphoribosylaminopyrimidine reductase; 1.1.1.193 | NADPH + H+, proton + 5-Amino-6-(5'-phosphoribosylamino)uracil -> NADP+ + 5-Amino-6-(5'-phospho-D-ribitylamino)uracil | chloroplast | 1.1.1.193 | ATTul_0_4G28420 | -
FAD nucleotidohydrolase; 3.6.1.18 | H2O, water + FAD; Flavin adenine dinucleotide -> Adenosine 5-monophosphate + 2 H+, proton + FMN; Riboflavin-5-phosphate | chloroplast | 3.6.1.18 | ATTul_0_2G40870 | -
FAD synthase; 2.7.7.2 | Adenosine 5-triphosphate + H+, proton + FMN; Riboflavin-5-phosphate -> Diphosphate, Pyrophosphate + FAD; Flavin adenine dinucleotide | chloroplast | 2.7.7.2 | - | -
FADH2:NADP+ oxidoreductase | NADPH + H+, proton + FAD; Flavin adenine dinucleotide <-> NADP+ + FADH2 | chloroplast | 1.5.1.30, 1.5.1.45 | - | -
riboflavin kinase; 2.7.1.26 | Adenosine 5-triphosphate + H+, proton + Riboflavin -> Adenosine 5-diphosphate + FMN; Riboflavin-5-phosphate | chloroplast | 2.7.1.26 | - | -
riboflavin synthase; 2.5.1.9 | 2 6,7-Dimethyl-8-(D-ribityl)lumazine -> 5-Amino-6-(1-D-ribitylamino)uracil + Riboflavin | chloroplast | 2.5.1.9 | ATTul_0_2G20670 | -
riboflavin transporter | Riboflavin [chloroplast] -> Riboflavin [cytosol] | several | - | - | -